# Biotin metabolism - Streptococcus intermedius B196
KEGG pathway sib00780
Organism: Streptococcus intermedius B196 (Prokaryotes > Bacteria > Bacilli > Streptococcus)
The steps and any description are KEGG's general ones. This genome's genes are matched to them by orthology.
Class: Metabolism > Metabolism of cofactors and vitamins

Biotin (vitamin H or vitamin B7) is the essential cofactor of biotin-dependent carboxylases, such as pyruvate carboxylase and acetyl-CoA carboxylase. Mammals cannot synthesize biotin, while in bacteria, fungi, and plants it is synthesized from pimelate thioester through different pathways. In E. coli and many organisms, pimelate thioester is derived from malonyl-ACP. The pathway starts with the methylation to malonyl-ACP methyl ester, followed by the fatty acid chain elongation cycle to form pimeloyl-ACP methyl ester, which is then demethylated to form pimeloyl-ACP. Pimeloyl-ACP is converted to biotin through the final four steps in the biotin bicyclic ring assembly, which are conserved among biotin-producing organisms. In B. subtilis, biotin is derived from pimeloyl-ACP formed by oxidative cleavage of long-chain acyl-ACPs. Some bacteria synthesize biotin from pimeloyl-CoA derived from pimelate. Biotin is covalently attached to biotin-dependent carboxylase by biotin protein ligase, also known as holocarboxylase synthase in mammals, to form an active holocarboxylase. After degradation of the biotinylated carboxylase into biocytin, it is further degraded by biotinidase to release free biotin, which is recycled in holocarboxylase synthesis. Biotin is catabolized by beta-oxidation of the valeric acid side chain or oxidation of sulfur in the heterocyclic ring.

## Pimeloyl-ACP biosynthesis, BioC-BioH pathway, malonyl-ACP => pimeloyl-ACP (module M00572, partly present)
Step 1: Malonyl-[acyl-carrier protein] => Malonyl-[acp] methyl ester. Reaction R09543. No gene is listed for this step.
Step 2: Malonyl-[acp] methyl ester => 3-Ketoglutaryl-[acp] methyl ester. Malonyl-[acp] methyl ester + Malonyl-[acyl-carrier protein] <=> 3-Ketoglutaryl-[acp] methyl ester + CO2 + Acyl-carrier protein (R10115, EC 2.3.1.179). Catalysed by 3-oxoacyl-[acyl-carrier-protein] synthase II: fabF (SIR_1436).
Step 3: 3-Ketoglutaryl-[acp] methyl ester => 3-Hydroxyglutaryl-[acp] methyl ester. 3-Ketoglutaryl-[acp] methyl ester + NADPH + H+ <=> 3-Hydroxyglutaryl-[acp] methyl ester + NADP+ (R10116, EC 1.1.1.100). Catalysed by 3-oxoacyl-[acyl-carrier protein] reductase: fabG1 (SIR_1179), fabG (SIR_1437).
Step 4: 3-Hydroxyglutaryl-[acp] methyl ester => Enoylglutaryl-[acp] methyl ester. 3-Hydroxyglutaryl-[acp] methyl ester <=> Enoylglutaryl-[acp] methyl ester + H2O (R10117, EC 4.2.1.59). Catalysed by 3-hydroxyacyl-[acyl-carrier-protein] dehydratase: fabZ (SIR_1434).
Step 5: Enoylglutaryl-[acp] methyl ester => Glutaryl-[acp] methyl ester. Reaction R10118. No gene is listed for this step.
Step 6: Glutaryl-[acp] methyl ester => 3-Ketopimeloyl-[acp] methyl ester. Glutaryl-[acp] methyl ester + Malonyl-[acyl-carrier protein] <=> 3-Ketopimeloyl-[acp] methyl ester + CO2 + Acyl-carrier protein (R10119, EC 2.3.1.179). Catalysed by 3-oxoacyl-[acyl-carrier-protein] synthase II: fabF.
Step 7: 3-Ketopimeloyl-[acp] methyl ester => 3-Hydroxypimeloyl-[acp] methyl ester. 3-Ketopimeloyl-[acp] methyl ester + NADPH + H+ <=> 3-Hydroxypimeloyl-[acp] methyl ester + NADP+ (R10120, EC 1.1.1.100). Catalysed by 3-oxoacyl-[acyl-carrier protein] reductase: fabG1, fabG.
Step 8: 3-Hydroxypimeloyl-[acp] methyl ester => Enoylpimeloyl-[acp] methyl ester. 3-Hydroxypimeloyl-[acp] methyl ester <=> Enoylpimeloyl-[acp] methyl ester + H2O (R10121, EC 4.2.1.59). Catalysed by 3-hydroxyacyl-[acyl-carrier-protein] dehydratase: fabZ.
Step 9: Enoylpimeloyl-[acp] methyl ester => Pimeloyl-[acyl-carrier protein] methyl ester. Reaction R10122. No gene is listed for this step.
Step 10: Pimeloyl-[acyl-carrier protein] methyl ester => Pimeloyl-[acyl-carrier protein]. Reaction R09725. No gene is listed for this step.

## Further reactions
Biotin => Biotinyl-5'-AMP. ATP + Biotin <=> Diphosphate + Biotinyl-5'-AMP (R01074, EC 6.3.4.15). Catalysed by BirA family transcriptional regulator, biotin operon repressor / biotin---[acetyl-CoA-carboxylase] ligase: birA (SIR_0667).
Biotinyl-5'-AMP => Holo-[carboxylase]. Biotinyl-5'-AMP + Apo-[carboxylase] <=> AMP + Holo-[carboxylase] (R05145, EC 6.3.4.15). Catalysed by BirA family transcriptional regulator, biotin operon repressor / biotin---[acetyl-CoA-carboxylase] ligase: birA.
